Secondary Metabolites: Isoprenoid Biosynthesis (Nonmevalonate Pathway) (SMP0443742)

Organism: Bacteroides clarus YIT 12056
Category: Metabolite Pathway / Metabolic
Propagated by homology from SMP0000991

Summary:
The biosynthesis of isoprenoids starts with a D-glyceraldehyde 3-phosphate interacting with a hydrogen ion through a 1-deoxyxylulose-5-phosphate synthase resulting in a carbon dioxide and 1-Deoxy-D-xylulose. The latter compound then interacts with a hydrogen ion through a NADPH driven 1-deoxy-D-xylulose 5-phosphate reductoisomerase resulting in a NADP and a 2-C-methyl-D-erythritol 4-phosphate. The latter compound then interacts with a cytidine triphosphate and a hydrogen ion through a 4-diphosphocytidyl-2C-methyl-D-erythritol synthase resulting in a pyrophosphate and a 4-(cytidine 5'-diphospho)-2-C-methyl-D-erythritol. The latter compound is then phosphorylated through an ATP driven 4-diphosphocytidyl-2-C-methylerythritol kinase resulting in a release of an ADP, a hydrogen ion and a 2-phospho-4-(cytidine 5'-diphospho)-2-C-methyl-D-erythritol. The latter compound then interacts with a 2C-methyl-D-erythritol 2,4-cyclodiphosphate synthase resulting in the release of a 2-C-methyl-D-erythritol-2,4-cyclodiphosphate resulting in the release of a cytidine monophosphate and 2-C-methyl-D-erythritol-2,4-cyclodiphosphate. The latter compound then interacts with a reduced flavodoxin through a 1-hydroxy-2-methyl-2-(E)-butenyl 4-diphosphate synthase resulting in the release of a water molecule, a hydrogen ion, an oxidized flavodoxin and a 1-hydroxy-2-methyl-2-(E)-butenyl 4-diphosphate. The compound 1-hydroxy-2-methyl-2-(E)-butenyl 4-diphosphate can interact with an NADPH,a hydrogen ion through a 1-hydroxy-2-methyl-2-(E)-butenyl 4-diphosphate reductase resulting in a NADP, a water molecule and either a Dimethylallylpyrophosphate or a Isopentenyl pyrophosphate. These two last compounds can be are isomers that can be produced through a isopentenyl diphosphate isomerase. Dimethylallylpyrophosphate interacts with the isopentenyl pyrophosphate through a geranyl diphosphate synthase / farnesyl diphosphate synthase resulting in a pyrophosphate and a geranyl--PP. The latter compound interacts with a Isopentenyl pyrophosphate through a geranyl diphosphate synthase / farnesyl diphosphate synthase resulting in the release of a pyrophosphate and a farnesyl pyrophosphate. The latter compound interacts with isopentenyl pyrophosphate either through a undecaprenyl diphosphate synthase resulting in a release of a pyrophosphate and a di-trans,octa-cis-undecaprenyl diphosphate or through a octaprenyl diphosphate synthase resulting in a pyrophosphate and an octaprenyl diphosphate